One subsystem of output_orthofinder_from_IAI1 (PaulineGHG/aucomana), a genome-scale metabolic model of an organism or community that the file does not name: 3 reactions and 5 genes.

- GMP + H2O => guanosine + phosphate in the cytosol. bifunctional UDP-sugar hydrolase and 5'-nucleotidase, encoded by (LF82_1442) or (LF82_2386).
- xanthosine + H2O => D-ribofuranose + xanthine in the cytosol. ribonucleoside hydrolase 3, encoded by LF82_1885.
- xanthine + H2O + NAD+ <=> urate + NADH + H+ in the cytosol. xanthine dehydrogenase, encoded by (LF82_2443) or (LF82_2444).

Subsystem: guanosine nucleotides degradation I